Cardiolipin Biosynthesis CL(14:1(9Z)/20:0/22:1(13Z)/22:1(13Z)) (SMP0097628, PW098651)

Organism: Drosophila melanogaster
Category: Metabolite Pathway / Metabolic

Summary:
Cardiolipin (CL) is an important component of the inner mitochondrial membrane where it constitutes about 20% of the total lipid composition. It is essential for the optimal function of numerous enzymes that are involved in mitochondrial energy metabolism (Wikipedia). Cardiolipin biosynthesis occurs mainly in the mitochondria, but there also exists an alternative synthesis route for CDP-diacylglycerol that takes place in the endoplasmic reticulum. This second route may supplement this pathway. All membrane-localized enzymes are coloured dark green in the image. First, dihydroxyacetone phosphate (or glycerone phosphate) from glycolysis is used by the cytosolic enzyme glycerol-3-phosphate dehydrogenase [NAD(+)] to synthesize sn-glycerol 3-phosphate. Second, the mitochondrial outer membrane enzyme glycerol-3-phosphate acyltransferase esterifies an acyl-group to the sn-1 position of sn-glycerol 3-phosphate to form 1-acyl-sn-glycerol 3-phosphate (lysophosphatidic acid or LPA). Third, the enzyme 1-acyl-sn-glycerol-3-phosphate acyltransferase converts LPA into phosphatidic acid (PA or 1,2-diacyl-sn-glycerol 3-phosphate) by esterifying an acyl-group to the sn-2 position of the glycerol backbone. PA is then transferred to the inner mitochondrial membrane to continue cardiolipin synthesis. Fourth, magnesium-dependent phosphatidate cytidylyltransferase catalyzes the conversion of PA into CDP-diacylglycerol. Fifth, CDP-diacylglycerol--glycerol-3-phosphate 3-phosphatidyltransferase synthesizes phosphatidylglycerophosphate (PGP). Sixth, phosphatidylglycerophosphatase and protein-tyrosine phosphatase dephosphorylates PGP to form phosphatidylglycerol (PG). Last, cardiolipin synthase catalyzes the synthesis of cardiolipin by transferring a phosphatidyl group from a second CDP-diacylglycerol to PG. It requires a divalent metal cation cofactor.

Reactions and transport:
1. NADH + Dihydroxyacetone phosphate + Hydrogen Ion => NAD + Glycerol 3-phosphate; catalyst: Glycerol-3-phosphate dehydrogenase [NAD(+)], cytoplasmic (Gpdh)
2. Myristoleoyl-CoA + Glycerol 3-phosphate => Coenzyme A + LPA(14:1(9Z)/0:0); catalyst: BcDNA.GH07066 (mino)
3. Eicosanoyl-CoA + LPA(14:1(9Z)/0:0) => PA(14:1(9Z)/20:0) + Coenzyme A; catalyst: 1-acyl-sn-glycerol-3-phosphate acyltransferase (Agpat1)
4. Transport: PA(14:1(9Z)/20:0) [Mitochondrial Outer Membrane] => PA(14:1(9Z)/20:0) [Mitochondrial Inner Membrane]
5. PA(14:1(9Z)/20:0) + Cytidine triphosphate => CDP-DG(14:1(9Z)/20:0) + Pyrophosphate; catalyst: Phosphatidate cytidylyltransferase (CdsA-RA); EC 2.7.7.41
6. CDP-DG(14:1(9Z)/20:0) + Glycerol 3-phosphate => Cytidine monophosphate + PGP(14:1(9Z)/20:0); catalyst: CDP-diacylglycerol--glycerol-3-phosphate 3-phosphatidyltransferase (PL D); EC 2.7.8.5
7. Water + PGP(14:1(9Z)/20:0) => PG(14:1(9Z)/20:0) + Phosphate; catalyst: Phosphatidylglycerophosphatase and protein-tyrosine phosphatase 1 (PTPMT1)
8. CDP-DG(22:1(13Z)/22:1(13Z)) + PG(14:1(9Z)/20:0) => Cytidine monophosphate + CL(14:1(9Z)/20:0/22:1(13Z)/22:1(13Z)); catalyst: Probable cardiolipin synthase (CMP-forming) (CLS)

Linked pathways:
Glycolysis via Dihydroxyacetone phosphate

Proteins:
Phosphatidate cytidylyltransferase (CdsA-RA, B6IDT4); BcDNA.GH07066 (mino, Q9Y137); 1-acyl-sn-glycerol-3-phosphate acyltransferase (Agpat1, Q9VYJ4); Glycerol-3-phosphate dehydrogenase [NAD(+)], cytoplasmic (Gpdh, Q9VML0); CDP-diacylglycerol--glycerol-3-phosphate 3-phosphatidyltransferase (PL D, Q9VE36); Phosphatidylglycerophosphatase and protein-tyrosine phosphatase 1 (PTPMT1, Q9VCI6); Probable cardiolipin synthase (CMP-forming) (CLS, Q9VBN4)

Metabolites:
CDP-DG(14:1(9Z)/20:0); CDP-DG(22:1(13Z)/22:1(13Z)); CL(14:1(9Z)/20:0/22:1(13Z)/22:1(13Z)); Coenzyme A; Cytidine monophosphate; Cytidine triphosphate; Dihydroxyacetone phosphate; Eicosanoyl-CoA; Glycerol 3-phosphate; Hydrogen Ion; LPA(14:1(9Z)/0:0); Myristoleoyl-CoA; NAD; NADH; PA(14:1(9Z)/20:0); PG(14:1(9Z)/20:0); PGP(14:1(9Z)/20:0); Phosphate; Pyrophosphate; Water

References:
PMID 21676256, PMID 22409430, PMID 21985965, PMID 10731132, PMID 12537568, PMID 12537572